EMBL GEMs Bacillus megaterium MSP20 1: Alternate Carbon Metabolism
Organism: Bacillus megaterium MSP20 1
83 reactions and 76 genes.
The model file names no subsystems; reactions are grouped by the subsystem or pathway that their identifiers have in BiGG, VMH, KEGG or MetaCyc, so a group may be only a fragment of its pathway.

1. 2-dehydro-D-gluconate reductase (NADH)
   H+ + Nicotinamide adenine dinucleotide - reduced + 2-Dehydro-D-gluconate → D-Gluconate + Nicotinamide adenine dinucleotide  (cytosol)
   Genes: WP_034678054.1

2. Gluconokinase, EC 2.7.1.12
   ATP + D-Gluconate → 6-Phospho-D-gluconate + ADP + H+  (cytosol)
   Genes: WP_026682963.1

3. 2-dehydro-D-gluconate reductase (NADPH), EC 1.1.1.215
   H+ + Nicotinamide adenine dinucleotide phosphate - reduced + 2-Dehydro-D-gluconate → D-Gluconate + Nicotinamide adenine dinucleotide phosphate  (cytosol)
   Genes: WP_034678054.1

4. Arbutin 6-phosphate glucohydrolase, EC 3.2.1.86
   Arbutin 6-phosphate + H2O → D-Glucose 6-phosphate + Hydroquinone  (cytosol)
   Genes: WP_026680388.1

5. Phosphoglucomutase, EC 5.4.2.5
   D-Glucose 1-phosphate ⇌ D-Glucose 6-phosphate  (cytosol)
   Genes: WP_026679759.1 or WP_026680351.1

6. N-acetylmuramate 6-phosphate hydrolase, EC 4.2.1.126
   N-acetylmuramate 6-phosphate + H2O → N-Acetyl-D-glucosamine 6-phosphate + D-Lactate  (cytosol)
   Genes: WP_051388363.1

7. N-acetylglucosamine-6-phosphate deacetylase, EC 3.5.1.25
   N-Acetyl-D-glucosamine 6-phosphate + H2O → Acetate + D-Glucosamine 6-phosphate  (cytosol)
   Genes: WP_026682037.1 or WP_026682302.1

8. Glucosamine-6-phosphate deaminase, EC 3.5.99.6
   D-Glucosamine 6-phosphate + H2O → D-Fructose 6-phosphate + Ammonium  (cytosol)
   Genes: WP_026682036.1 or WP_051388396.1

9. D-fructose 6-phosphate phosphatase
   D-Fructose 6-phosphate + H2O → D-Fructose + Phosphate  (cytosol)
   Genes: WP_026680433.1 or WP_026682354.1

10. Hexokinase (D-fructose:ATP), EC 2.7.1.4
   ATP + D-Fructose → ADP + D-Fructose 6-phosphate + H+  (cytosol)
   Genes: WP_026682569.1

11. Mannose-6-phosphate isomerase, EC 5.3.1.8
   D-Mannose 6-phosphate ⇌ D-Fructose 6-phosphate  (cytosol)
   Genes: WP_034679528.1

12. N-acetylmannosamine 6-phosphate epimerase, EC 5.1.3.9
   N-Acetyl-D-mannosamine 6-phosphate ⇌ N-Acetyl-D-glucosamine 6-phosphate  (cytosol)
   Genes: WP_026680094.1

13. N-Acetylneuraminate lyase, EC 4.1.3.3
   N-Acetylneuraminate → N-Acetyl-D-mannosamine + Pyruvate  (cytosol)

14. N-acetyl-D-mannosamine kinase, EC 2.7.1.60
   N-Acetyl-D-mannosamine + ATP → N-Acetyl-D-mannosamine 6-phosphate + ADP + H+  (cytosol)
   Genes: WP_026681671.1

15. Methylisocitrate lyase, EC 4.1.3.30
   Methylisocitrate ⇌ Pyruvate + Succinate  (cytosol)
   Genes: WP_026679968.1

16. Propanoyl-CoA: succinate CoA-transferase, EC 2.8.3.1
   Propanoyl-CoA + Succinate → Propionate (n-C3:0) + Succinyl-CoA  (cytosol)
   Genes: WP_026680450.1

17. Acetate-CoA ligase (ADP-forming), EC 6.2.1.13
   ATP + Coenzyme A + Propionate (n-C3:0) → ADP + Phosphate + Propanoyl-CoA  (cytosol)
   Genes: WP_026682928.1

18. 2-methylcitrate synthase, EC 2.3.3.5
   H2O + Oxaloacetate + Propanoyl-CoA → 2-Methylcitrate + Coenzyme A + H+  (cytosol)
   Genes: WP_034678454.1

19. 2-methylcitrate dehydratase, EC 4.2.1.79
   2-Methylcitrate → Cis-2-Methylaconitate + H2O  (cytosol)

20. 2-methylisocitrate dehydratase, EC 4.2.1.99
   Cis-2-Methylaconitate + H2O ⇌ Methylisocitrate  (cytosol)
   Genes: WP_026682922.1

21. Phosphate acetyltransferase, EC 2.3.1.8
   Phosphate + Propanoyl-CoA → Coenzyme A + Propanoyl phosphate  (cytosol)
   Genes: WP_026681823.1

22. Propionate kinase, EC 2.7.2.15
   ADP + Propanoyl phosphate ⇌ ATP + Propionate (n-C3:0)  (cytosol)
   Genes: WP_026681442.1

23. Methylmalonyl-CoA mutase, EC 5.4.99.2
   Succinyl-CoA → (R)-Methylmalonyl-CoA  (cytosol)
   Genes: WP_026683025.1

24. Methylmalonyl-CoA epimerase, EC 5.1.99.1
   (R)-Methylmalonyl-CoA ⇌ (S)-Methylmalonyl-CoA  (cytosol)
   Genes: WP_026681090.1

25. Methylmalonyl-CoA decarboxylase, EC 4.1.1.9
   H+ + (S)-Methylmalonyl-CoA → CO2 + Propanoyl-CoA  (cytosol)

26. Adenosine hydrolase, EC 3.2.2.8
   Adenosine + H2O → Adenine + D-Ribose  (cytosol)
   Genes: WP_026679671.1

27. Ribokinase, EC 2.7.1.15
   ATP + D-Ribose → ADP + H+ + Alpha-D-Ribose 5-phosphate  (cytosol)
   Genes: WP_026682689.1 or WP_080668593.1

28. Phosphopentomutase, EC 5.4.2, 5.4.2.2, 5.4.2.7
   Alpha-D-Ribose 1-phosphate ⇌ Alpha-D-Ribose 5-phosphate  (cytosol)
   Genes: WP_026681071.1 or WP_026682156.1

29. Ribose 5-phosphate phosphatase
   H2O + Alpha-D-Ribose 5-phosphate → Phosphate + D-Ribose  (cytosol)
   Genes: WP_026680433.1 or WP_026682354.1

30. Aldehyde dehydrogenase (propanal, NADP)
   H2O + Nicotinamide adenine dinucleotide phosphate + Propanal → 2 H+ + Nicotinamide adenine dinucleotide phosphate - reduced + Propionate (n-C3:0)  (cytosol)
   Genes: WP_026682042.1

31. Aldehyde dehydrogenase (butanal, NAD)
   Butanal + H2O + Nicotinamide adenine dinucleotide → Butyrate (n-C4:0) + 2 H+ + Nicotinamide adenine dinucleotide - reduced  (cytosol)
   Genes: WP_034678430.1 or WP_051388232.1

32. Allantoate amidohydrolase, EC 3.5.3.9
   Allantoate + 2 H+ + 2 H2O → CO2 + 2 Ammonium + (-)-Ureidoglycolate  (cytosol)
   Genes: WP_026679585.1

33. L-fucose isomerase, EC 5.3.1.3
   D Arabinose ⇌ D-Ribulose  (cytosol)
   Genes: WP_026680969.1

34. Arginine deiminase, EC 3.5.3.6
   L-Arginine + H2O → L-Citrulline + Ammonium  (cytosol)
   Genes: WP_026682358.1

35. 6-phospho-beta-glucosidase
   H2O + 6pgg c → D-Glucose 6-phosphate + D-Glucose  (cytosol)
   Genes: WP_026680388.1

36. 3,5-cyclic-nucleotide phosphodiesterase
   H2O + Cyclic diguanosine monophosphate → H+ + 5-Phosphoguanylyl(3->5)guanosine  (cytosol)
   Genes: WP_026679546.1 or WP_026681556.1 or WP_026682704.1 or WP_051388303.1

37. Cytidine hydrolase, EC 3.2.2.8
   Cytidine + H2O → Cytosine + D-Ribose  (cytosol)
   Genes: WP_026679671.1 or WP_026679674.1

38. 2-dehydro-3-deoxygluconokinase, EC 2.7.1.45
   2-Dehydro-3-deoxy-D-gluconate + ATP → 2-Dehydro-3-deoxy-D-gluconate 6-phosphate + ADP + H+  (cytosol)
   Genes: WP_026682082.1 or WP_080668593.1

39. Deoxyribokinase, EC 2.7.1.15
   ATP + Deoxyribose → 2-Deoxy-D-ribose 5-phosphate + ADP + H+  (cytosol)
   Genes: WP_026682689.1

40. Deoxyribose-phosphate aldolase, EC 4.1.2.4
   2-Deoxy-D-ribose 5-phosphate → Acetaldehyde + Glyceraldehyde 3-phosphate  (cytosol)
   Genes: WP_026681189.1

41. Aldehyde dehydrogenase (acetaldehyde, NAD), EC 1.2.1.5
   Acetaldehyde + H2O + Nicotinamide adenine dinucleotide → Acetate + 2 H+ + Nicotinamide adenine dinucleotide - reduced  (cytosol)
   Genes: WP_026682042.1 or WP_026682904.1 or WP_034678430.1 or WP_051388232.1

42. Aldehyde dehydrogenase (acetaldehyde, NADP), EC 1.2.1.5
   Acetaldehyde + H2O + Nicotinamide adenine dinucleotide phosphate → Acetate + 2 H+ + Nicotinamide adenine dinucleotide phosphate - reduced  (cytosol)
   Genes: WP_026682042.1

43. Tagatose-bisphosphate aldolase, EC 4.1.2.40
   D-Tagatose 1,6-biphosphate ⇌ Dihydroxyacetone phosphate + Glyceraldehyde 3-phosphate  (cytosol)

44. Alkaline phosphatase, EC 3.1.3.2
   Dihydroxyacetone phosphate + H2O → Dihydroxyacetone + Phosphate  (cytosol)
   Genes: WP_080668728.1

45. Phosphopentomutase 2 (deoxyribose), EC 5.4.2.7
   2-Deoxy-D-ribose 1-phosphate ⇌ 2-Deoxy-D-ribose 5-phosphate  (cytosol)
   Genes: WP_026681071.1

46. Fructose-1-phosphate kinase, EC 2.7.1.56
   ATP + D-Fructose 1-phosphate → ADP + D-Fructose 1,6-bisphosphate + H+  (cytosol)
   Genes: WP_026680429.1 or WP_026681970.1

47. A-galactosidase (melibiose), EC 3.2.1.22
   H2O + Melibiose → D-Galactose + D-Glucose  (cytosol)
   Genes: WP_051388416.1

48. Galactokinase, EC 2.7.1.6
   ATP + D-Galactose ⇌ ADP + Alpha-D-Galactose 1-phosphate + H+  (cytosol)
   Genes: WP_026682529.1

49. UDPglucose--hexose-1-phosphate uridylyltransferase, EC 2.7.7.12
   Alpha-D-Galactose 1-phosphate + UDPglucose ⇌ D-Glucose 1-phosphate + UDPgalactose  (cytosol)

50. UDPglucose 4-epimerase, EC 5.1.3.2
   UDPglucose ⇌ UDPgalactose  (cytosol)
   Genes: WP_026680462.1 or WP_026680468.1 or WP_026682477.1 or WP_026682530.1 or WP_026682606.1

51. Galactitol-1-phosphate dehydrogenase, EC 1.1.1.251, 1.1.1.
   Galactitol 1-phosphate + Nicotinamide adenine dinucleotide ⇌ H+ + Nicotinamide adenine dinucleotide - reduced + D-Tagatose 6-phosphate  (cytosol)
   Genes: WP_026680021.1

52. Phosphofructokinase, EC 2.7.1.56
   ATP + D-Tagatose 6-phosphate → ADP + H+ + D-Tagatose 1,6-biphosphate  (cytosol)
   Genes: WP_026681423.1 or WP_026682304.1

53. Hydroxypyruvate reductase (NADH), EC 1.1.1.81
   H+ + Hydroxypyruvate + Nicotinamide adenine dinucleotide - reduced → (R)-Glycerate + Nicotinamide adenine dinucleotide  (cytosol)
   Genes: WP_026682685.1 or WP_034678054.1

54. Tartronate semialdehyde reductase, EC 1.1.1.60
   2-Hydroxy-3-oxopropanoate + H+ + Nicotinamide adenine dinucleotide - reduced ⇌ (R)-Glycerate + Nicotinamide adenine dinucleotide  (cytosol)
   Genes: WP_026682951.1

55. Hydroxypyruvate reductase (NADPH), EC 1.1.1.81
   H+ + Hydroxypyruvate + Nicotinamide adenine dinucleotide phosphate - reduced → (R)-Glycerate + Nicotinamide adenine dinucleotide phosphate  (cytosol)
   Genes: WP_034678054.1

56. Ketoinositol reductase
   Myo-Inositol + Nicotinamide adenine dinucleotide phosphate ⇌ H+ + Nicotinamide adenine dinucleotide phosphate - reduced + 2-Inosose  (cytosol)
   Genes: WP_026682286.1 or WP_026682314.1

57. B-galactosidase, EC 3.2.1.23
   H2O + Lactose → D-Galactose + D-Glucose  (cytosol)
   Genes: WP_034679511.1

58. Lactaldehyde dehydrogenase, EC 1.2.1.22
   H2O + L-Lactaldehyde + Nicotinamide adenine dinucleotide → 2 H+ + L-Lactate + Nicotinamide adenine dinucleotide - reduced  (cytosol)
   Genes: WP_026682042.1 or WP_034678430.1 or WP_051388232.1

59. Malate decarboxylating oxidoreductase (decarboxylating), EC 1.1.1.83
   D-Malate + Nicotinamide adenine dinucleotide → CO2 + Nicotinamide adenine dinucleotide - reduced + Pyruvate  (cytosol)
   Genes: WP_026682168.1

60. Maltodextrin glucosidase (maltoheptaose), EC 3.2.1.20
   H2O + Maltoheptaose → D-Glucose + Maltohexaose  (cytosol)
   Genes: WP_026680398.1 or WP_051388416.1

61. Maltodextrin glucosidase (maltohexaose), EC 3.2.1.20
   H2O + Maltohexaose → D-Glucose + Maltopentaose  (cytosol)
   Genes: WP_026680398.1 or WP_051388416.1

62. Maltodextrin glucosidase (maltopentaose), EC 3.2.1.74
   H2O + Maltopentaose → D-Glucose + Maltotetraose  (cytosol)
   Genes: WP_026680398.1 or WP_051388416.1

63. Maltodextrin glucosidase (maltotetraose)
   H2O + Maltotetraose → D-Glucose + Maltotriose  (cytosol)
   Genes: WP_026680398.1 or WP_051388416.1

64. Maltodextrin glucosidase (maltotriose), EC 3.2.1.20
   H2O + Maltotriose → D-Glucose + Maltose  (cytosol)
   Genes: WP_026680398.1 or WP_051388416.1

65. Phenylacetate-CoA ligase, EC 6.2.1.30
   ATP + Coenzyme A + Phenylacetic acid → AMP + Phenylacetyl-CoA + Diphosphate  (cytosol)
   Genes: WP_051388230.1

66. Ring 1,2-phenylacetyl-CoA epoxidase (NADPH)
   H+ + Nicotinamide adenine dinucleotide phosphate - reduced + O2 + Phenylacetyl-CoA → H2O + Nicotinamide adenine dinucleotide phosphate + Ring 1,2-epoxyphenylacetyl-CoA  (cytosol)

67. Ring 1,2-epoxyphenylacetyl-CoA isomerase (oxepin-CoA forming)
   Ring 1,2-epoxyphenylacetyl-CoA ⇌ 2-oxepin-2(3H)-ylideneacetyl-CoA  (cytosol)
   Genes: WP_034678343.1

68. Oxepin-CoA hydrolase/ 3-oxo-5,6-dehydrosuberyl-CoA semialdehyde dehydrogenase (NADP+)
   2-oxepin-2(3H)-ylideneacetyl-CoA + 2 H2O + Nicotinamide adenine dinucleotide phosphate → 3-oxo-5,6-dehydrosuberyl-CoA + 2 H+ + Nicotinamide adenine dinucleotide phosphate - reduced  (cytosol)

69. 3-oxo-5,6-dehydrosuberyl-CoA thiolase, EC 2.3.1.223
   3-oxo-5,6-dehydrosuberyl-CoA + Coenzyme A → 2,3-dehydroadipyl-CoA + Acetyl-CoA  (cytosol)
   Genes: WP_026679785.1 and WP_034678343.1

70. 2,3-dehydroadipyl-CoA hydratase, EC 4.2.1.17
   2,3-dehydroadipyl-CoA + H2O ⇌ (3S)-3-Hydroxyadipyl-CoA  (cytosol)
   Genes: WP_026679781.1

71. 3-hydroxyadipyl-CoA dehydrogenase (NAD+), EC 1.1.1.35
   (3S)-3-Hydroxyadipyl-CoA + Nicotinamide adenine dinucleotide ⇌ H+ + Nicotinamide adenine dinucleotide - reduced + 3-Oxoadipyl-CoA  (cytosol)

72. Phosphoglycolate phosphatase, EC 3.1.3.18
   2-Phosphoglycolate + H2O → Glycolate + Phosphate  (cytosol)
   Genes: WP_026681668.1 or WP_026682240.1

73. Phosphomannomutase, EC 5.4.2.8
   D-Mannose 1-phosphate ⇌ D-Mannose 6-phosphate  (cytosol)
   Genes: WP_026679633.1

74. Mannose 6-phosphate phosphatase
   H2O + D-Mannose 6-phosphate → D-Mannose + Phosphate  (cytosol)
   Genes: WP_026680433.1 or WP_026681545.1 or WP_026682354.1

75. Hexokinase (D-mannose:ATP), EC 2.7.1.7
   ATP + D-Mannose → ADP + H+ + D-Mannose 6-phosphate  (cytosol)

76. Uridine hydrolase, EC 3.2.2.3
   H2O + Uridine → D-Ribose + Uracil  (cytosol)
   Genes: WP_026679671.1 or WP_026679674.1

77. 4-methyl-2-oxopentaoate dehydrogenase (ferredoxin)
   4-Methyl-2-oxopentanoate + Coenzyme A + Ferredoxin (oxidized form 4:2) ⇌ CO2 + H+ + Isovaleryl-CoA + Ferredoxin (reduced form 4:2)  (cytosol)

78. L-xylulokinase, EC 2.7.1.53
   ATP + L-Xylulose → ADP + H+ + L-Xylulose 5-phosphate  (cytosol)
   Genes: WP_034679199.1

79. L-xylulose 5-phosphate 3-epimerase, EC 5.1.3.22
   L-Xylulose 5-phosphate → L-Ribulose 5-phosphate  (cytosol)

80. L-ribulose-phosphate 4-epimerase, EC 5.1.3.4
   L-Ribulose 5-phosphate ⇌ D-Xylulose 5-phosphate  (cytosol)
   Genes: WP_026682500.1

81. Glycerol-3-phosphatase, EC 3.1.3.21
   Glycerol 3-phosphate + H2O → Glycerol + Phosphate  (cytosol)
   Genes: WP_026680433.1 or WP_026682354.1

82. Glycerol dehydrogenase, EC 1.1.1.6
   Glycerol + Nicotinamide adenine dinucleotide → Dihydroxyacetone + H+ + Nicotinamide adenine dinucleotide - reduced  (cytosol)
   Genes: WP_026679592.1

83. Glycerol kinase, EC 2.7.1.30
   ATP + Glycerol → ADP + Glycerol 3-phosphate + H+  (cytosol)
   Genes: WP_026680090.1